Reactions with no subsystem in Thermus thermophilus (strain HB8 / ATCC 27634 / DSM 579) (part 4 of 5)
Subsystem of Path2Models BMID000000140498, a genome-scale metabolic model of Thermus thermophilus (strain HB8 / ATCC 27634 / DSM 579). It holds 668 reactions and 382 genes.

398. RXN66-483
   a 2-methyl branched 2,3,4-saturated fatty acid: + CoA + ATP <-> a 2-methyl branched 2,3,4-saturated fatty acyl-CoA: + diphosphate(3-) + AMP  (intracellular)
   Genes: MetaCyc_GH8R_290_MONOMER or MetaCyc_GH8R_469_MONOMER or MetaCyc_GH8R_611_MONOMER or MetaCyc_GH8R_1466_MONOMER or MetaCyc_GH8R_1499_MONOMER

399. MNXR62726_i, EC 6.2.1.3
   diphosphate(3-) + AMP + eicosapentaenoyl-CoA <-> CoA + all-cis-5,8,11,14,17-icosapentaenoate + ATP  (intracellular)
   Genes: MetaCyc_GH8R_290_MONOMER or MetaCyc_GH8R_469_MONOMER or MetaCyc_GH8R_611_MONOMER or MetaCyc_GH8R_1466_MONOMER or MetaCyc_GH8R_1499_MONOMER

400. MNXR55347_i, EC 6.2.1.3
   diphosphate(3-) + AMP + α-linolenoyl-CoA <-> CoA + ATP + alpha-linolenate  (intracellular)
   Genes: MetaCyc_GH8R_290_MONOMER or MetaCyc_GH8R_469_MONOMER or MetaCyc_GH8R_611_MONOMER or MetaCyc_GH8R_1466_MONOMER or MetaCyc_GH8R_1499_MONOMER

401. MNXR1994_i, EC 6.2.1.3
   caprate + CoA + ATP <-> diphosphate(3-) + AMP + decanoyl-CoA  (intracellular)
   Genes: MetaCyc_GH8R_290_MONOMER or MetaCyc_GH8R_469_MONOMER or MetaCyc_GH8R_611_MONOMER or MetaCyc_GH8R_1466_MONOMER or MetaCyc_GH8R_1499_MONOMER

402. MNXR64146_i, EC 6.2.1.-
   diphosphate(3-) + AMP + a (R)-2-hydroxy straight chain 2,3,4-saturated fatty acyl CoA <-> CoA + ATP + a (R)-2-hydroxy straight chain 2,3,4-saturated fatty acid  (intracellular)

403. MNXR24126_i
   diphosphate(3-) + AMP + a tRNA 2-thiouridine34 + a [TusE sulfur carrier protein]-L-cysteine <-> a tRNA uridine34 + a [TusE sulfur carrier protein]-S-sulfanylcysteine + ATP  (intracellular)
   Genes: MetaCyc_GH8R_272_MONOMER

404. MNXR20176_i, EC 6.3.4.15
   a biotinylated [BCCP monomer] + diphosphate(3-) + AMP <-> a [biotin-carboxyl-carrier protein monomer] + ATP + biotin  (intracellular)
   Genes: MetaCyc_GH8R_234_MONOMER

405. MNXR63932_i, EC 2.7.7.41
   H(+) + a 1,2-diacylglycerol-3-phosphate + CTP(3-) <-> diphosphate(3-) + a CDP-2,3,4-saturated-diacylglycerol  (intracellular)
   Genes: MetaCyc_GH8R_889_MONOMER

406. MNXR63860_i, EC 2.7.7.77
   H(+) + MoO2-molybdopterin cofactor + GTP <-> diphosphate(3-) + Mo(VI)-molybdopterin guanine dinucleotide  (intracellular)
   Genes: MetaCyc_GH8R_1339_MONOMER

407. MNXR62641_i, EC 2.5.1.3
   2 H(+) + 2-Methyl-4-amino-5-hydroxymethylpyrimidine diphosphate + (R,Z)- 2-(2-carboxy-4-methylthiazol-5(2H)-ylidene)ethyl phosphate <-> diphosphate(3-) + CO(2) + thiamine(1+) monophosphate(2-)  (intracellular)

408. MNXR3069_i, EC 1.1.1.42
   D-threo-isocitrate(3-) + NADP(+) <-> CO(2) + 2-oxoglutarate + NADPH  (intracellular)
   Genes: MetaCyc_GH8R_1572_MONOMER

409. MNXR62640_i, EC 2.5.1.3
   2 H(+) + 2-Methyl-4-amino-5-hydroxymethylpyrimidine diphosphate + 2-(2-carboxy-4-methylthiazol-5-yl)ethyl phosphate <-> diphosphate(3-) + CO(2) + thiamine(1+) monophosphate(2-)  (intracellular)
   Genes: MetaCyc_GH8R_704_MONOMER

410. MNXR63289_i
   H(+) + 2-acetyllactate + an oxidized electron acceptor <-> CO(2) + butane-2,3-dione + AH2  (intracellular)

411. MNXR62000_i
   pyruvate + AH2 <-> (S)-lactate + an oxidized electron acceptor  (intracellular)
   Genes: MetaCyc_GH8R_2101_MONOMER or MetaCyc_GH8R_1145_MONOMER

412. MNXR62777_i, EC 1.3.99.-
   H(+) + AH2 + N-methylmyosmine <-> (S)-nicotine + an oxidized electron acceptor  (intracellular)

413. MNXR62780_i
   H2O + an oxidized electron acceptor + 4-oxo-4-(pyridin-3-yl)butanoate <-> AH2 + 4-(6-hydroxypyridin-3-yl)-4-oxobutanoate  (intracellular)

414. MNXR62055_i, EC 1.14.-.-
   H2O + 3-demethylubiquinol-8 + an oxidized electron acceptor <-> 5-methoxy-2-methyl-3-octaprenylhydroquinone + AH2 + dioxygen  (intracellular)

415. MNXR36762_i, EC 2.1.1.201
   H(+) + 5-methoxy-2-methyl-3-octaprenylhydroquinone + S-adenosyl-L-homocysteine <-> S-adenosyl-L-methionine + 6-methoxy-2-octaprenylhydroquinone  (intracellular)
   Genes: MetaCyc_GH8R_1899_MONOMER

416. MNXR36761_i, EC 1.14.13.-
   H2O + NADP(+) + 6-methoxy-2-octaprenylhydroquinone <-> H(+) + 2-methoxy-6-(all-trans-octaprenyl)phenol + dioxygen + NADPH  (intracellular)

417. MNXR22215_i
   2 Fe(2+) + 2 dioxygen <-> 2 Fe(3+) + 2 superoxide  (intracellular)

418. MNXR62621_i
   H(+) + Fe(2+) + hydrogen peroxide <-> Fe(3+) + H2O + hydroxyl  (intracellular)

419. MNXR62372_i
   H(+) + 8-oxo-dGTP <-> dGTP(3-) + hydroxyl  (intracellular)

420. MNXR62371_i
   H(+) + 8-oxo-GTP <-> GTP + hydroxyl  (intracellular)

421. MNXR24366_i
   H2O + dGTP(3-) + an oxidized flavodoxin <-> a reduced flavodoxin + GTP  (intracellular)

422. MNXR24363_i
   H2O + dCTP(3-) + an oxidized flavodoxin <-> a reduced flavodoxin + CTP(3-)  (intracellular)

423. MNXR24364_i
   H2O + an oxidized flavodoxin + dUTP(3-) <-> UTP (3-) + a reduced flavodoxin  (intracellular)

424. MNXR24365_i
   H2O + dATP + an oxidized flavodoxin <-> ATP + a reduced flavodoxin  (intracellular)

425. MNXR14429_i, EC 3.1.3.2, 3.6.1.29, 3.6.1.5
   H(+) + 2 H(+) + UMP(2-) + 2 phosphate <-> UTP (3-) + 2 H2O  (intracellular)

426. MNXR9881_i, EC 3.6.1.5
   2 H2O + CTP(3-) <-> H(+) + 2 H(+) + CMP + 2 phosphate  (intracellular)

427. superoxide:superoxide oxidoreductase (MNXR4893_i), EC 1.15.1.1
   2 H(+) + 2 superoxide <-> hydrogen peroxide + dioxygen  (intracellular)
   Genes: MetaCyc_GH8R_582_MONOMER

428. MNXR22261_i, EC 1.4.3.19
   H(+) + 2-iminoacetate + hydrogen peroxide <-> glycine + dioxygen  (intracellular)
   Genes: MetaCyc_GH8R_707_MONOMER

429. L-phenylalanine,tetrahydrobiopterin:oxygen oxidoreductase(4-hydroxylating) (MNXR4244_i), EC 1.14.16.1
   5,6,7,8-tetrahydrobiopterin + dioxygen + L-phenylalanine <-> 4a-hydroxytetrahydrobiopterin + L-tyrosine zwitterion  (intracellular)

430. R07465 (MNXR17319_i)
   2-iminoacetate + C15815 + L-tyrosine zwitterion <-> 4-methyl-5-(2-phosphonatooxyethyl)thiazole(2-)  (intracellular)
   Genes: TTH_RS03525 [TTHA0676]

431. R07464 (MNXR17318_i)
   4-methyl-5-(2-phosphonatooxyethyl)thiazole(2-) <-> C15815 + 1-deoxy-D-xylulose 5-phosphate(2-) + L-tyrosine zwitterion  (intracellular)
   Genes: TTH_RS03525 [TTHA0676]

432. RXN-14007
   1-methylthio-xylulose 5-phosphate: C6H11O7PS + 2 H(+) <-> 1-deoxy-D-xylulose 5-phosphate(2-) + methanethiol  (intracellular)

433. O-acetyl-L-homoserine:methanethiol 3-amino-3-carboxypropyltransferase (MNXR585_i), EC 2.5.1.49, 4.2.99.10
   H(+) + acetate + L-methionine zwitterion <-> methanethiol + O-acetyl-L-homoserine zwitterion  (intracellular)
   Genes: MetaCyc_GH8R_791_MONOMER or MetaCyc_GH8R_1188_MONOMER

434. MNXR24802_i, EC 2.8.1.10
   2-iminoacetate + 1-deoxy-D-xylulose 5-phosphate(2-) + a thiocarboxy-adenylated-[ThiS-Protein] <-> a ThiS sulfur-carrier protein + 2 H2O + (R,Z)- 2-(2-carboxy-4-methylthiazol-5(2H)-ylidene)ethyl phosphate  (intracellular)
   Genes: MetaCyc_GH8R_706_MONOMER

435. MNXR24017_i, EC 2.7.7.73
   diphosphate(3-) + a carboxy-adenylated-[ThiS sulfur-carrier protein] <-> a ThiS sulfur-carrier protein + ATP  (intracellular)

436. pesudooxynicotine oxidase (MNXR61355_i), EC 1.4.3.24
   H2O + dioxygen + pseudooxynicotine <-> 4-oxo-4-(pyridin-3-yl)butanal + hydrogen peroxide + methylammonium  (intracellular)

437. 3-succinoylsemialdehyde-pyridine dehydrogenase (MNXR61357_i), EC 1.2.1.83
   2 H(+) + NADPH + 4-oxo-4-(pyridin-3-yl)butanoate <-> 4-oxo-4-(pyridin-3-yl)butanal + H2O + NADP(+)  (intracellular)

438. MNXR64011_i, EC 1.1.1.100
   H(+) + a cis,cis-delta13,31-3-oxo-C50:2-[acp] + NADPH <-> a cis,cis-delta13,31-3-hydroxy C50:2-[acp] + NADP(+)  (intracellular)
   Genes: MetaCyc_GH8R_2043_MONOMER or MetaCyc_GH8R_436_MONOMER or MetaCyc_GH8R_781_MONOMER

439. MNXR63284_i, EC 1.1.1.36
   H(+) + NADPH + acetoacetyl-CoA <-> (R)-3-hydroxybutanoyl-CoA(4-) + NADP(+)  (intracellular)
   Genes: MetaCyc_GH8R_1296_MONOMER

440. MNXR23878_i, EC 1.1.1.100
   H(+) + NADPH + a 3-oxo-myristoyl-[acp] <-> NADP(+) + an (3R)-3-hydroxymyristoyl-[acp]  (intracellular)
   Genes: MetaCyc_GH8R_2043_MONOMER or MetaCyc_GH8R_436_MONOMER or MetaCyc_GH8R_781_MONOMER

441. MNXR23879_i, EC 4.2.1.59
   H2O + a trans tetradec-2-enoyl-[acp] <-> an (3R)-3-hydroxymyristoyl-[acp]  (intracellular)
   Genes: MetaCyc_GH8R_1860_MONOMER

442. MNXR64052_i, EC 1.1.1.100
   H(+) + a cis-delta7-3-oxo-C26:1-[acp] + NADPH <-> a cis-delta7-3-hydroxyC26:1-[acp] + NADP(+)  (intracellular)
   Genes: MetaCyc_GH8R_2043_MONOMER or MetaCyc_GH8R_436_MONOMER or MetaCyc_GH8R_781_MONOMER

443. MNXR64073_i, EC 1.1.1.100
   H(+) + a cis,cis-delta9,27-3-oxo-C46:2-[acp] + NADPH <-> a cis,cis-delta9,27-3-hydroxyC46:2-[acp] + NADP(+)  (intracellular)
   Genes: MetaCyc_GH8R_2043_MONOMER or MetaCyc_GH8R_436_MONOMER or MetaCyc_GH8R_781_MONOMER

444. MNXR64065_i, EC 1.1.1.100
   H(+) + a cis,cis-delta15,27-3-oxo-C46:2-[acp] + NADPH <-> a cis,cis-delta15,27-3-hydroxyC46:2-[acp] + NADP(+)  (intracellular)
   Genes: MetaCyc_GH8R_2043_MONOMER or MetaCyc_GH8R_436_MONOMER or MetaCyc_GH8R_781_MONOMER

445. MNXR64059_i, EC 1.1.1.100
   H(+) + a cis,cis-delta19,37-3-oxo-C56:2-[acp] + NADPH <-> a cis,cis-delta19,37-3-hydroxy-C56:2-[acp] + NADP(+)  (intracellular)
   Genes: MetaCyc_GH8R_2043_MONOMER or MetaCyc_GH8R_436_MONOMER or MetaCyc_GH8R_781_MONOMER

446. MNXR64051_i, EC 1.1.1.100
   H(+) + a cis-delta15-3-oxo-C34:1-[acp] + NADPH <-> a cis-delta15-3-hydroxyC34:1-[acp] + NADP(+)  (intracellular)
   Genes: MetaCyc_GH8R_2043_MONOMER or MetaCyc_GH8R_436_MONOMER or MetaCyc_GH8R_781_MONOMER

447. MNXR64039_i, EC 1.1.1.100
   H(+) + a cis-delta13-3-oxo-C32:1-[acp] + NADPH <-> a cis-delta13-3-hydroxyC32:1-[acp] + NADP(+)  (intracellular)
   Genes: MetaCyc_GH8R_2043_MONOMER or MetaCyc_GH8R_436_MONOMER or MetaCyc_GH8R_781_MONOMER

448. MNXR23888_i, EC 1.1.1.100
   H(+) + a 3-oxo-petroslinoyl-[acp] + NADPH <-> a (R)-3-hydroxypetroselinoyl-[acp] + NADP(+)  (intracellular)
   Genes: MetaCyc_GH8R_2043_MONOMER or MetaCyc_GH8R_436_MONOMER or MetaCyc_GH8R_781_MONOMER

449. MNXR19616_i, EC 1.1.1.100
   H(+) + NADPH + a 3-oxoacyl-[acp] <-> NADP(+) + a (3R)-3-hydroxyacyl-[acyl-carrier protein]  (intracellular)
   Genes: MetaCyc_GH8R_2043_MONOMER or MetaCyc_GH8R_436_MONOMER or MetaCyc_GH8R_781_MONOMER

450. MNXR19611_i, EC 4.2.1.59
   H2O + a trans-2-enoyl-[acyl-carrier protein] <-> a (3R)-3-hydroxyacyl-[acyl-carrier protein]  (intracellular)

451. MNXR21506_i, EC 1.1.1.100
   H(+) + a 3-oxo-glutaryl-[acp] methyl ester + NADPH <-> a 3R-hydroxyglutaryl-[acp] methyl ester + NADP(+)  (intracellular)

452. MNXR62989_i, EC 1.1.1.100
   H(+) + NADPH + 3-oxo-docosapentaenoyl-CoA <-> NADP(+) + 3-hydroxy-docosapentaenoyl-CoA  (intracellular)
   Genes: MetaCyc_GH8R_2043_MONOMER or MetaCyc_GH8R_436_MONOMER or MetaCyc_GH8R_781_MONOMER

453. 5,6,7,8-tetrahydropteridine:NADP+ oxidoreductase (MNXR7654_i), EC 1.5.1.34
   H(+) + 6,7-dihydropteridine + NADPH <-> 5,6,7,8-tetrahydropteridine + NADP(+)  (intracellular)
   Genes: MetaCyc_GH8R_281_MONOMER or MetaCyc_GH8R_482_MONOMER

454. MNXR5632_i, EC 1.1.1.-, 1.1.1.42
   H(+) + oxalatosuccinate(3-) + NADPH <-> D-threo-isocitrate(3-) + NADP(+)  (intracellular)

455. MNXR444_i, EC 4.2.1.3
   H2O + cis-aconitate(3-) <-> D-threo-isocitrate(3-)  (intracellular)
   Genes: MetaCyc_GH8R_757_MONOMER

456. RXN-14047
   citrate <-> D-threo-isocitrate(3-)  (intracellular)
   Genes: MetaCyc_GH8R_757_MONOMER

457. Hg:NADP+ oxidoreductase (MNXR7463_i), EC 1.16.1.1
   H(+) + mercury(0) + NADP(+) <-> Hg(2+) + NADPH  (intracellular)
   Genes: MetaCyc_GH8R_1185_MONOMER

458. MNXR62701_i
   H(+) + NADPH + selenodiglutathione(2-) <-> H(+) + NADP(+) + glutathione + glutathioselenol(1-)  (intracellular)

459. MNXR62703_i
   H(+) + NADPH + glutathioselenol(1-) <-> NADP(+) + glutathione + hydrogen selenide  (intracellular)

460. MNXR23095_i
   glutathione + intracellular S0 <-> S-sulfanylglutathionate(1-)  (intracellular)

461. MNXR37333_i
   2 H(+) + 2 S-sulfanylglutathionate(1-) <-> bisorganyltrisulfane + hydrogen sulfide  (intracellular)

462. MNXR37478_i
   a DsrC protein with an intramolecular disulfide bond + hydrogen sulfide <-> [DsrC] persulfide  (intracellular)

463. MNXR21811_i, EC 1.8.99.1
   3 H2O + [DsrC] persulfide <-> HSO(3)(-) + a DsrC protein with an intramolecular disulfide bond  (intracellular)
   Genes: MetaCyc_GH8R_702_MONOMER

464. MNXR23192_i
   H(+) + HSO(3)(-) <-> HSO(3)(-)  (intracellular)

465. MNXR62674_i, EC 1.8.4.9
   3 H(+) + selenous acid + AMP + glutathione disulfide(2-) <-> 2 H(+) + adenosine 5'-phosphoselenate + 2 glutathione  (intracellular)

466. O3-Acetyl-L-serine acetate-lyase (adding hydrogen sulfide) (MNXR15376_i), EC 2.5.1.47
   2 H(+) + acetate + L-selenocysteine zwitterion <-> H(+) + O-acetyl-L-serine zwitterion + hydrogen selenide  (intracellular)
   Genes: MetaCyc_GH8R_364_MONOMER or MetaCyc_GH8R_1188_MONOMER

467. MNXR37815_i, EC 2.1.1.151
   H(+) + S-adenosyl-L-homocysteine + cobalt-precorrin-3 <-> S-adenosyl-L-methionine + cobalt-precorrin-2  (intracellular)

468. MNXR63937_i
   S-adenosyl-L-homocysteine + a protein containing methylthiolated aspartate <-> S-adenosyl-L-methionine + protein polypeptide chain  (intracellular)
   Genes: MetaCyc_GH8R_1207_MONOMER

469. ATP:protein phosphotransferase (MNXR59119_i), EC 2.7.1.13, 2.7.11.1, 2.7.11.10, 2.7.11.11, 2.7.11.12, 2.7.11.13, 2.7.11.17, 2.7.11.21, 2.7.11.22, 2.7.11.24, 2.7.11.25, 2.7.11.30, 2.7.11.8, 2.7.11.9, 2.7.12.1, 2.7.12.2
   ATP + protein polypeptide chain <-> a phosphoprotein + ADP  (intracellular)
   Genes: MetaCyc_GH8R_146_MONOMER or MetaCyc_GH8R_392_MONOMER or MetaCyc_GH8R_875_MONOMER or MetaCyc_GH8R_1318_MONOMER or MetaCyc_GH8R_1633_MONOMER

470. Phosphoprotein phosphohydrolase (MNXR59120_i), EC 3.1.3.16
   H2O + a phosphoprotein <-> protein polypeptide chain + phosphate  (intracellular)
   Genes: MetaCyc_GH8R_196_MONOMER

471. MNXR61807_i, EC 3.4.24.-, 3.4.24.55, 3.4.24.76, 3.4.24.77
   H2O + protein polypeptide chain <-> a peptide  (intracellular)
   Genes: MetaCyc_GH8R_1531_MONOMER

472. MNXR61739_i, EC 3.4.11.1, 3.4.11.14, 3.4.11.16, 3.4.11.9, 3.4.16.5, 3.4.17.1, 3.4.17.18, 3.4.17.19
   H2O + a peptide <-> an L-amino acid + a peptide  (intracellular)
   Genes: MetaCyc_GH8R_1675_MONOMER or MetaCyc_GH8R_270_MONOMER or MetaCyc_GH8R_1184_MONOMER or MetaCyc_GH8R_1935_MONOMER

473. L-Ornithine:2-oxo-acid aminotransferase (MNXR14790_i), EC 2.6.1.13
   L-ornithinium(1+) + a 2-oxocarboxylate <-> L-glutamic 5-semialdehyde zwitterion + an L-amino acid  (intracellular)
   Genes: MetaCyc_GH8R_942_MONOMER

474. MNXR61741_i, EC 3.4.11.-, 3.4.11.13, 3.4.11.22, 3.4.11.23
   H2O + protein polypeptide chain <-> an L-amino acid + a peptide  (intracellular)
   Genes: MetaCyc_GH8R_1184_MONOMER or MetaCyc_GH8R_1935_MONOMER

475. MNXR61958_i, EC 2.3.2.2
   5-L-glutamyl amino acid + a peptide <-> a (5-L-glutamyl)-L-peptide + an L-amino acid  (intracellular)
   Genes: MetaCyc_GH8R_786_MONOMER

476. MNXR36926_i, EC 3.4.13.9
   L-proline + an L-amino acid <-> a dipeptide with proline at carboxy terminal + H2O  (intracellular)
   Genes: MetaCyc_GH8R_1100_MONOMER

477. MNXR61783_i, EC 3.4.21.83, 3.4.24.16, 3.4.24.70
   oligopeptide <-> a peptide  (intracellular)
   Genes: MetaCyc_GH8R_1531_MONOMER

478. MNXR61742_i, EC 3.4.11.15, 3.4.11.20, 3.4.11.21, 3.4.11.3, 3.4.11.6, 3.4.18.1, 3.4.21.-, 3.4.21.1, 3.4.21.10, 3.4.21.100, 3.4.21.102, 3.4.21.103, 3.4.21.106, 3.4.21.107, 3.4.21.108, 3.4.21.109, 3.4.21.112, 3.4.21.117, 3.4.21.118, 3.4.21.12, 3.4.21.19, 3.4.21.2, 3.4.21.20, 3.4.21.25, 3.4.21.26, 3.4.21.3, 3.4.21.34, 3.4.21.35, 3.4.21.36, 3.4.21.37, 3.4.21.39, 3.4.21.4, 3.4.21.48, 3.4.21.49, 3.4.21.50, 3.4.21.53, 3.4.21.57, 3.4.21.59, 3.4.21.61, 3.4.21.62, 3.4.21.63, 3.4.21.64, 3.4.21.65, 3.4.21.66, 3.4.21.67, 3.4.21.70, 3.4.21.71, 3.4.21.76, 3.4.21.78, 3.4.21.79, 3.4.21.80, 3.4.21.81, 3.4.21.82, 3.4.21.90, 3.4.21.91, 3.4.21.92, 3.4.21.93, 3.4.21.94, 3.4.21.96, 3.4.21.97, 3.4.21.99, 3.4.22.1, 3.4.22.10, 3.4.22.15, 3.4.22.16, 3.4.22.2, 3.4.22.25, 3.4.22.27, 3.4.22.3, 3.4.22.30, 3.4.22.31, 3.4.22.32, 3.4.22.33, 3.4.22.34, 3.4.22.35, 3.4.22.37, 3.4.22.38, 3.4.22.39, 3.4.22.41, 3.4.22.42, 3.4.22.43, 3.4.22.44, 3.4.22.46, 3.4.22.47, 3.4.22.48, 3.4.22.50, 3.4.22.51, 3.4.22.52, 3.4.22.6, 3.4.22.67, 3.4.22.7, 3.4.22.8, 3.4.23.1, 3.4.23.12, 3.4.23.16, 3.4.23.18, 3.4.23.19, 3.4.23.2, 3.4.23.20, 3.4.23.21, 3.4.23.22, 3.4.23.23, 3.4.23.24, 3.4.23.25, 3.4.23.26, 3.4.23.28, 3.4.23.29, 3.4.23.3, 3.4.23.30, 3.4.23.31, 3.4.23.32, 3.4.23.34, 3.4.23.40, 3.4.23.41, 3.4.23.42, 3.4.23.44, 3.4.23.47, 3.4.23.49, 3.4.23.5, 3.4.24.1, 3.4.24.11, 3.4.24.12, 3.4.24.15, 3.4.24.17, 3.4.24.18, 3.4.24.20, 3.4.24.21, 3.4.24.22, 3.4.24.23, 3.4.24.24, 3.4.24.25, 3.4.24.26, 3.4.24.27, 3.4.24.28, 3.4.24.29, 3.4.24.30, 3.4.24.31, 3.4.24.33, 3.4.24.34, 3.4.24.35, 3.4.24.36, 3.4.24.37, 3.4.24.38, 3.4.24.39, 3.4.24.40, 3.4.24.41, 3.4.24.42, 3.4.24.43, 3.4.24.44, 3.4.24.45, 3.4.24.46, 3.4.24.47, 3.4.24.48, 3.4.24.49, 3.4.24.50, 3.4.24.51, 3.4.24.52, 3.4.24.53, 3.4.24.54, 3.4.24.6, 3.4.24.60, 3.4.24.61, 3.4.24.62, 3.4.24.63, 3.4.24.65, 3.4.24.66, 3.4.24.67, 3.4.24.69, 3.4.24.72, 3.4.24.73, 3.4.24.74, 3.4.24.78, 3.4.24.81, 3.4.24.83, 3.4.24.85, 3.4.25.1, 5.3.4.1
   protein polypeptide chain <-> a peptide  (intracellular)
   Genes: MetaCyc_GH8R_1531_MONOMER or MetaCyc_GH8R_103_MONOMER or MetaCyc_GH8R_300_MONOMER or MetaCyc_GH8R_754_MONOMER or MetaCyc_GH8R_800_MONOMER or MetaCyc_GH8R_1354_MONOMER or MetaCyc_GH8R_1910_MONOMER or MetaCyc_GH8R_26_MONOMER or MetaCyc_GH8R_801_MONOMER

479. MNXR61767_i, EC 3.4.19.3, 3.4.19.6
   H2O + a 5-oxoprolyl-peptide <-> a peptide + 5-oxo-L-prolinate  (intracellular)
   Genes: MetaCyc_GH8R_921_MONOMER

480. MNXR61747_i, EC 3.4.11.5
   L-proline + a peptide <-> a L-prolyl peptide + H2O  (intracellular)
   Genes: MetaCyc_GH8R_1854_MONOMER

481. MNXR61806_i, EC 3.4.24.32, 3.5.1.28
   H2O + peptidoglycan <-> N-acetylmuramate + a peptide  (intracellular)
   Genes: MetaCyc_GH8R_1406_MONOMER

482. MNXR61786_i, EC 3.4.21.89
   H2O + a peptide with a leader sequence <-> a leader sequence + a peptide  (intracellular)
   Genes: MetaCyc_GH8R_1402_MONOMER

483. MNXR61744_i, EC 3.4.11.18
   H2O + a protein with N-terminal methionine <-> L-methionine zwitterion + a peptide  (intracellular)
   Genes: MetaCyc_GH8R_1709_MONOMER

484. S-adenosyl-L-methionine:fluoride adenosyltransferase (MNXR8095_i), EC 2.5.1.63
   5'-deoxy-5'-fluoroadenosine + L-methionine zwitterion <-> S-adenosyl-L-methionine + fluoride  (intracellular)

485. MNXR49698_i, EC 2.1.1.-
   S-adenosyl-L-homocysteine + a methylated methyl acceptor <-> S-adenosyl-L-methionine + a demethylated methyl acceptor  (intracellular)

486. MNXR24277_i
   S-adenosyl-L-homocysteine + a methylated ribosomal protein L11 <-> S-adenosyl-L-methionine + a non-methylated ribosomal protein L11  (intracellular)
   Genes: MetaCyc_GH8R_686_MONOMER

487. MNXR1632_i, EC 2.1.1.64
   H(+) + S-adenosyl-L-homocysteine + ubiquinol-8 <-> S-adenosyl-L-methionine + 3-demethylubiquinol-8  (intracellular)

488. MNXR24120_i, EC 2.4.99.17
   2 H(+) + an epoxyqueuosine34 in tRNA + adenine + L-methionine zwitterion <-> a 7-aminomethyl-7-deazaguanosine34 in tRNA + S-adenosyl-L-methionine  (intracellular)
   Genes: MetaCyc_GH8R_1090_MONOMER

489. MNXR63854_i, EC 2.4.2.29
   7-ammoniomethyl-7-deazaguanine + a guanine34 in tRNA <-> a 7-aminomethyl-7-deazaguanosine34 in tRNA + guanine  (intracellular)
   Genes: MetaCyc_GH8R_320_MONOMER

490. MNXR24172_i, EC 3.2.2.1
   H2O + guanosine <-> aldehydo-D-ribose + guanine  (intracellular)

491. MNXR5507_i, EC 3.2.2.-
   H2O + cytidine <-> aldehydo-D-ribose + cytosine  (intracellular)

492. MNXR6175_i, EC 3.2.2.3
   H2O + uridine <-> uracil + aldehydo-D-ribose  (intracellular)

493. MNXR22786_i
   H(+) + ribose-1-arsenate + dihydrolipoate <-> lipoate + aldehydo-D-ribose + arsenite(1-)  (intracellular)
   Genes: MetaCyc_GH8R_1898_MONOMER

494. MNXR24255_i
   beta-D-ribose <-> aldehydo-D-ribose  (intracellular)

495. MNXR20082_i, EC 3.2.2.7
   H2O + adenosine <-> adenine + aldehydo-D-ribose  (intracellular)

496. MNXR21687_i, EC 2.4.2.1
   5'-deoxy-5'-fluoroadenosine + phosphate <-> 5-fluoro-5-deoxy-D-ribose-1-phosphate + adenine  (intracellular)
   Genes: MetaCyc_GH8R_1471_MONOMER or MetaCyc_GH8R_587_MONOMER

497. MNXR21688_i, EC 5.3.1.-
   5-fluoro-5-deoxy-D-ribose-1-phosphate <-> 5-fluoro-5-deoxy-d-ribulose-1-phosphate  (intracellular)
   Genes: MetaCyc_GH8R_1104_MONOMER

498. MNXR21689_i
   fluoroacetaldehyde + glycerone phosphate <-> 5-fluoro-5-deoxy-d-ribulose-1-phosphate  (intracellular)

499. MNXR21667_i, EC 2.4.2.1
   5'-chloro-5'-deoxyadenosine + phosphate <-> 5-chloro-5-deoxyribose 1-phosphate + adenine  (intracellular)
   Genes: MetaCyc_GH8R_1471_MONOMER or MetaCyc_GH8R_587_MONOMER

500. MNXR24028_i, EC 1.20.4.1
   H2O + arsenite(1-) + an oxidized glutaredoxin <-> a reduced glutaredoxin + arsenate(2-)  (intracellular)
   Genes: MetaCyc_GH8R_1898_MONOMER

501. MNXR37677_i, EC 2.4.2.1
   purine ribonucleoside + arsenate(2-) <-> ribose-1-arsenate + purine nucleobase  (intracellular)
   Genes: MetaCyc_GH8R_1471_MONOMER or MetaCyc_GH8R_587_MONOMER

502. RXN-14029
   a purine 2'-deoxyribonucleoside: + phosphate <-> purine nucleobase + 2-deoxy-alpha-D-ribose 1-phosphate(2-)  (intracellular)
   Genes: MetaCyc_GH8R_1471_MONOMER or MetaCyc_GH8R_587_MONOMER

503. MNXR37237_i, EC 2.4.2.1
   purine ribonucleoside + phosphate <-> alpha-D-ribose 1-phosphate(2-) + purine nucleobase  (intracellular)
   Genes: MetaCyc_GH8R_1471_MONOMER or MetaCyc_GH8R_587_MONOMER

504. MNXR24137_i, EC 3.2.2.27
   uracil + an AP(apurinic or apyrimidinic) site created by glycosylic bond cleavage <-> a DNA with uracil  (intracellular)
   Genes: MetaCyc_GH8R_748_MONOMER or MetaCyc_GH8R_1181_MONOMER

505. MNXR57541_i, EC 2.1.1.221
   H(+) + S-adenosyl-L-homocysteine + N1-methylguanine9 in tRNA <-> guanine9 in tRNA + S-adenosyl-L-methionine  (intracellular)
   Genes: MetaCyc_GH8R_1064_MONOMER

506. MNXR57540_i, EC 2.1.1.228
   H(+) + S-adenosyl-L-homocysteine + N1-methylguanine37 in tRNA <-> guanine37 in tRNA + S-adenosyl-L-methionine  (intracellular)
   Genes: MetaCyc_GH8R_1064_MONOMER

507. R02961 (MNXR19359_i), EC 2.1.1.72
   H(+) + DNA-6-Methyl-Amino-Purines + S-adenosyl-L-homocysteine <-> DNA-Adenines + S-adenosyl-L-methionine  (intracellular)
   Genes: MetaCyc_GH8R_430_MONOMER

508. MNXR63219_i
   H(+) + a 2(R)-hydroperoxy fatty acid <-> CO(2) + H2O + fatty aldehyde  (intracellular)

509. MNXR62608_i, EC 4.1.1.32
   CO(2) + phosphoenolpyruvate + IDP <-> ITP(3-) + oxaloacetate  (intracellular)
   Genes: MetaCyc_GH8R_653_MONOMER

510. R03758 (MNXR731_i), EC 1.1.1.103
   2 H(+) + L-2-amino-3-oxobutanoate <-> ammonioacetone + CO(2)  (intracellular)

511. MNXR55232_i
   2-Amino-4-hydroxy-6-hydroxymethyl-7,8-dihydropteridine diphosphate + 4-(β-D-ribofuranosyl)aminobenzene-5'-phosphate <-> 2 H(+) + diphosphate(3-) + 7,8-H2pterin-6-yl-methyl-4-(β-D-ribofuranosyl)aminobenzene 5'-phosphate  (intracellular)
   Genes: MetaCyc_GH8R_200_MONOMER

512. MNXR63935_i, EC 2.5.1.75
   Dimethylallyl diphosphate + polynucleotide <-> diphosphate(3-) + a tRNA containing N6-dimethylallyladenosine  (intracellular)
   Genes: MetaCyc_GH8R_597_MONOMER

513. MNXR5047_i, EC 3.1.3.2
   H2O + thiamine(1+) monophosphate(2-) <-> thiamine(1+) + phosphate  (intracellular)
   Genes: MetaCyc_GH8R_1655_MONOMER

514. MNXR57101_i, EC 2.7.6.2
   H(+) + AMP + Thiamine diphosphate <-> ATP + thiamine(1+)  (intracellular)
   Genes: MetaCyc_GH8R_1461_MONOMER

515. 2-Acetolactate pyruvate-lyase (carboxylating) (MNXR56370_i), EC 2.2.1.6
   pyruvate + 2-Hydroxyethyl-ThPP <-> H(+) + 2-acetyllactate + Thiamine diphosphate  (intracellular)
   Genes: ilvN [TTHA1212] or ilvB [TTHA1213]

516. GTP 7,8-8,9-dihydrolase (MNXR2834_i), EC 3.5.4.16
   H2O + GTP <-> H(+) + formate + 7,8-dihydroneopterin 3'-triphosphate(4-)  (intracellular)
   Genes: MetaCyc_GH8R_1923_MONOMER

517. Formyl-L-methionyl peptide amidohydrolase (MNXR7342_i), EC 3.5.1.88
   H2O + formyl-L-methionyl peptide <-> H(+) + formate + methionyl peptide  (intracellular)
   Genes: MetaCyc_GH8R_338_MONOMER

518. glycinamide ribonucleotide transformylase (MNXR2552_i), EC 2.1.2.-
   H(+) + N(2)-formyl-N(1)-(5-phospho-D-ribosyl)glycinamide(2-) + ADP + phosphate <-> ATP + formate + N(1)-(5-phospho-D-ribosyl)glycinamide(1-)  (intracellular)
   Genes: MetaCyc_GH8R_842_MONOMER

519. R09093 (MNXR18591_i)
   (6R)-5,10-methylenetetrahydrofolate + H2O <-> formaldehyde + (6S)-5,6,7,8-tetrahydrofolate  (intracellular)

520. MNXR37935_i, EC 6.3.2.17
   a 5,10-methylene-tetrahydrofolate + ATP + L-glutamate <-> a 5,10-methylene-tetrahydrofolate + ADP + phosphate  (intracellular)
   Genes: MetaCyc_GH8R_360_MONOMER or MetaCyc_GH8R_1374_MONOMER

521. MNXR37110_i, EC 6.3.2.17
   ATP + an N10-formyl-tetrahydrofolate + L-glutamate <-> ADP + an N10-formyl-tetrahydrofolate + phosphate  (intracellular)
   Genes: MetaCyc_GH8R_360_MONOMER or MetaCyc_GH8R_1374_MONOMER

522. MNXR37108_i, EC 6.3.2.17
   a tetrahydrofolate-glutamate + ATP + L-glutamate <-> a tetrahydrofolate-glutamate + ADP + phosphate  (intracellular)
   Genes: MetaCyc_GH8R_360_MONOMER or MetaCyc_GH8R_1374_MONOMER

523. MNXR35949_i, EC 3.4.19.9
   H2O + a glutathione-toxin conjugate <-> a [Cys-Gly]-S-conjugate + L-glutamate  (intracellular)
   Genes: MetaCyc_GH8R_786_MONOMER

524. MNXR22800_i
   2 a biotinylated [BCCP monomer] <-> a biotinylated [BCCP dimer]  (intracellular)

525. MNXR38007_i, EC 2.3.1.51
   1-palmitoyl-sn-glycerol 3-phosphate + a palmitoyl-[acp] <-> dipalmitoyl phosphatidate + holo-[acyl-carrier protein]  (intracellular)

526. MNXR21031_i
   (5-hydroxyindol-3-yl)acetaldehyde + L-cysteine zwitterion <-> 5-hydroxyindole thiazolidine carboxylate + H2O  (intracellular)

527. fluoroacetaldehyde:L-threonine aldehydetransferase (MNXR8202_i), EC 2.2.1.8
   4-fluoro-L-threonine zwitterion + acetaldehyde <-> L-threonine zwitterion + fluoroacetaldehyde  (intracellular)